# Cardiolipin Biosynthesis CL(22:5(7Z,10Z,13Z,16Z,19Z)/18:2(9Z,12Z)/22:5(4Z,7Z,10Z,13Z,16Z)/22:5(7Z,10Z,13Z,16Z,19Z)) (SMP0705732)

Organism: Rattus norvegicus
Category: Metabolite Pathway / Metabolic

## Summary
Cardiolipin (CL) is an important component of the inner mitochondrial membrane where it constitutes about 20% of the total lipid composition. It is essential for the optimal function of numerous enzymes that are involved in mitochondrial energy metabolism (Wikipedia). Cardiolipin biosynthesis occurs mainly in the mitochondria, but there also exists an alternative synthesis route for CDP-diacylglycerol that takes place in the endoplasmic reticulum. This second route may supplement this pathway. All membrane-localized enzymes are coloured dark green in the image. First, dihydroxyacetone phosphate (or glycerone phosphate) from glycolysis is used by the cytosolic enzyme glycerol-3-phosphate dehydrogenase [NAD(+)] to synthesize sn-glycerol 3-phosphate. Second, the mitochondrial outer membrane enzyme glycerol-3-phosphate acyltransferase esterifies an acyl-group to the sn-1 position of sn-glycerol 3-phosphate to form 1-acyl-sn-glycerol 3-phosphate (lysophosphatidic acid or LPA). Third, the enzyme 1-acyl-sn-glycerol-3-phosphate acyltransferase converts LPA into phosphatidic acid (PA or 1,2-diacyl-sn-glycerol 3-phosphate) by esterifying an acyl-group to the sn-2 position of the glycerol backbone. PA is then transferred to the inner mitochondrial membrane to continue cardiolipin synthesis. Fourth, magnesium-dependent phosphatidate cytidylyltransferase catalyzes the conversion of PA into CDP-diacylglycerol. Fifth, CDP-diacylglycerol--glycerol-3-phosphate 3-phosphatidyltransferase synthesizes phosphatidylglycerophosphate (PGP). Sixth, phosphatidylglycerophosphatase and protein-tyrosine phosphatase dephosphorylates PGP to form phosphatidylglycerol (PG). Last, cardiolipin synthase catalyzes the synthesis of cardiolipin by transferring a phosphatidyl group from a second CDP-diacylglycerol to PG. It requires a divalent metal cation cofactor.

## References
PMID 15057822, PMID 22673903, PMID 15489334, PMID 15632090